blankName (saracardoso/Metabolic_Models): Biotin metabolism
Organism: Homo sapiens
14 reactions and 4 genes.

- biocytin + H2O -> biotin + lysine in the nucleus. MAR07662 (EC 3.5.1.12), encoded by BTD. KEGG R01077; MetaNetX MNXR106815, MNXR96331.
- biocytin + H2O -> biotin + lysine in the extracellular. MAR07663 (EC 3.5.1.12), encoded by BTD. KEGG R01077; MetaNetX MNXR106815, MNXR96331.
- biocytin + H2O -> biotin + lysine in the cytosol. MAR07661 (EC 3.5.1.12), encoded by BTD. KEGG R01077; MetaNetX MNXR106815, MNXR96331.
- ATP + biotin + H+ -> biotinyl-5-AMP + PPi in the cytosol. MAR07668 (EC 6.3.4.9, 6.3.4.10, 6.3.4.11, 6.3.4.15), encoded by HLCS. KEGG R01074; MetaNetX MNXR96208.
- apoC-lys + biotinyl-5-AMP -> AMP + apoC-lys_btn + H+ in the cytosol. MAR07670 (EC 6.3.4.9, 6.3.4.10, 6.3.4.11, 6.3.4.15), encoded by HLCS. KEGG R05145; MetaNetX MNXR109352, MNXR96332.
- apoC-lys_btn + H2O -> MAM00185c + biocytin in the cytosol. MAR07671 (EC 3.4.-.-), no gene assigned. KEGG R04869; MetaNetX MNXR109178.
- MAM00185c + lysine -> apoC-lys + H+ + H2O in the cytosol. MAR07669, no gene assigned. MetaNetX MNXR95887.
- apoC-lys_btn + ATP + HCO3- -> ADP + carboxybiotin-carboxyl-carrier + H+ + Pi in the cytosol. MAR07672 (EC 6.3.4.14), encoded by ACACB or ACACA. KEGG R04385; MetaNetX MNXR96330. Closed in the default model.
- acetyl-CoA + carboxybiotin-carboxyl-carrier -> apoC-lys_btn + malonyl-CoA in the cytosol. MAR07673 (EC 6.4.1.2), encoded by ACACB or ACACA. KEGG R04386; MetaNetX MNXR95220. Closed in the default model.
- lysine + MAM00185m -> H+ + H2O + apoC-lys in the mitochondria. Apocarboxylase Formation, Mitochondrial, no gene assigned. MetaNetX MNXR95887.
- apoC-lys + biotinyl-5-AMP -> AMP + H+ + apoC-lys_btn in the mitochondria. Holocarboxylase Synthestase (Biotin Protein Ligase), Mitochondrial (EC 3.5.1.12), encoded by HLCS. MetaNetX MNXR96332.
- H2O + apoC-lys_btn -> MAM00185m + biocytin in the mitochondria. Proteolysis of ApoC-Lys-Biotin, Mitochondrial, no gene assigned. MetaNetX MNXR95888.
- H2O + biocytin -> lysine + biotin in the mitochondria. Biotinidase (Biotin), Mitochondrial (EC 3.5.1.12), encoded by BTD. PMID 12459313, 15059618. MetaNetX MNXR96331.
- ATP + H+ + biotin -> PPi + biotinyl-5-AMP in the mitochondria. Biotin-[Acetyl Coenzyme A-Carboxylase] Ligase, Mitochondrial (EC 6.3.4.15), encoded by HLCS. PMID 12459313, 7842009. MetaNetX MNXR96208.

Genes: BTD, HLCS, ACACB, ACACA